Shewanella_oneidensis_MR-1_SEED_model (yw595/SEED): Pyrimidine metabolism
Organism: Shewanella oneidensis
53 reactions and 31 genes.
The model file names no subsystems; reactions are grouped by the subsystem or pathway that their identifiers have in BiGG, VMH, KEGG or MetaCyc, so a group may be only a fragment of its pathway.

1. 2',3'-Cyclic UMP 3'-nucleotidohydrolase (rxn02522), EC 3.1.4.16
   H2O + 2',3'-Cyclic UMP -> 3'-UMP  (cytosol)
   Genes: peg.3219

2. ATP:CMP phosphotransferase (rxn00364), EC 2.7.4.14, 2.7.4.25
   ATP + CMP <-> ADP + CDP  (cytosol)
   Genes: peg.2142

3. ATP:nucleoside-diphosphate phosphatransferase (rxn00409), EC 2.7.4.6
   ATP + CDP <-> ADP + CTP  (cytosol)
   Genes: peg.2029

4. UTP:ammonia ligase(ADP-forming) (rxn00410), EC 6.3.4.2
   ATP + NH3 + UTP <-> ADP + Phosphate + CTP + 2 H+  (cytosol)
   Genes: peg.3107

5. CTP aminohydrolase (rxn00407), EC 3.5.4.13
   H2O + CTP + H+ -> NH3 + UTP  (cytosol)
   Genes: peg.2335

6. ATP:nucleoside-diphosphate phosphatransferase (rxn00117), EC 2.7.4.6
   ATP + UDP <-> ADP + UTP  (cytosol)
   Genes: peg.2029

7. UTP:uridine 5'-phosphotransferase (rxn00712), EC 2.7.1.48
   UTP + Uridine <-> UDP + UMP  (cytosol)
   Genes: peg.2336

8. dCTP:uridine 5'-phosphotransferase (rxn01674), EC 2.7.1.48
   Uridine + dCTP <-> UMP + dCDP  (cytosol)
   Genes: peg.2336

9. Uridine 5'-monophosphate phosphohydrolase (rxn00708), EC 3.1.3.5
   H2O + UMP -> Phosphate + H+ + Uridine  (cytosol)
   Genes: (peg.1796) or (peg.2995)

10. dGTP:uridine 5'-phosphotransferase (rxn01370), EC 2.7.1.48
   dGTP + Uridine <-> UMP + dGDP  (cytosol)
   Genes: peg.2336

11. ITP:uridine 5'-phosphotransferase (rxn00715), EC 2.7.1.48
   ITP + Uridine <-> IDP + UMP  (cytosol)
   Genes: peg.2336

12. ITP:cytidine 5'-phosphotransferase (rxn00707), EC 2.7.1.48
   ITP + Cytidine <-> CMP + IDP  (cytosol)
   Genes: peg.2142

13. dUTP:uridine 5'-phosphotransferase (rxn01679), EC 2.7.1.48
   Uridine + dUTP <-> UMP + dUDP  (cytosol)
   Genes: peg.2336

14. dATP:uridine 5'-phosphotransferase (rxn01129), EC 2.7.1.48
   dATP + Uridine <-> UMP + dADP  (cytosol)
   Genes: peg.2336

15. ATP:nucleoside-phosphate phosphotransferase (rxn00119), EC 2.7.4.4
   ATP + UMP <-> ADP + UDP  (cytosol)
   Genes: peg.1467

16. dTTP:uridine 5'-phosphotransferase (rxn01516), EC 2.7.1.48
   Uridine + TTP <-> UMP + dTDP  (cytosol)
   Genes: peg.2336

17. ATP:uridine 5'-phosphotransferase (rxn00709), EC 2.7.1.48
   ATP + Uridine <-> ADP + UMP  (cytosol)
   Genes: peg.2336

18. GTP:uridine 5'-phosphotransferase (rxn00713), EC 2.7.1.48
   GTP + Uridine <-> GDP + UMP  (cytosol)
   Genes: peg.2336

19. ATP:dTMP phosphotransferase (rxn01513), EC 2.7.4.9
   ATP + dTMP <-> ADP + dTDP  (cytosol)
   Genes: peg.2332

20. ATP:nucleoside-diphosphate phosphatransferase (rxn01512), EC 2.7.4.6
   ATP + dTDP <-> ADP + TTP  (cytosol)
   Genes: peg.2029

21. dTTP:cytidine 5'-phosphotransferase (rxn01515), EC 2.7.1.48
   TTP + Cytidine <-> CMP + dTDP  (cytosol)
   Genes: peg.2336

22. dATP:cytidine 5'-phosphotransferase (rxn01128), EC 2.7.1.48
   dATP + Cytidine <-> CMP + dADP  (cytosol)
   Genes: peg.2336

23. dUTP:cytidine 5'-phosphotransferase (rxn01706), EC 2.7.1.48
   dUTP + Cytidine <-> CMP + dUDP  (cytosol)
   Genes: peg.2336

24. ATP:nucleoside-diphosphate phosphatransferase (rxn01678), EC 2.7.4.6
   ATP + dUDP <-> ADP + dUTP  (cytosol)
   Genes: peg.2029

25. dUTP nucleotidohydrolase (rxn01519), EC 3.6.1.23
   H2O + dUTP -> PPi + dUMP  (cytosol)
   Genes: (peg.3108) or (peg.3808)

26. 5,10-Methylenetetrahydrofolate:dUMP C-methyltransferase (rxn01520), EC 2.1.1.45
   5-10-Methylenetetrahydrofolate + dUMP -> dTMP + Dihydrofolate  (cytosol)
   Genes: peg.1201

27. ATP:thymidine 5'-phosphotransferase (rxn01143), EC 2.7.1.21
   ATP + Thymidine <-> ADP + dTMP  (cytosol)
   Genes: peg.2829

28. Thymidylate 5'-phosphohydrolase (rxn01145), EC 3.1.3.5
   H2O + dTMP -> Phosphate + H+ + Thymidine  (cytosol)
   Genes: (peg.1796) or (peg.2995)

29. Thymidine:orthophosphate deoxyribosyltransferase (rxn01146), EC 2.4.2.2, 2.4.2.4
   Phosphate + H+ + Thymidine <-> Thymine + deoxyribose-1-phosphate  (cytosol)
   Genes: peg.1096

30. deoxyuridine:orthophosphate 2-deoxy-D-ribosyltransferase (rxn01799), EC 2.4.2.1
   Phosphate + H+ + Deoxyuridine <-> Uracil + deoxyribose-1-phosphate  (cytosol)
   Genes: (peg.1098) or (peg.2434) or (peg.87)

31. Uridine:orthophosphate ribosyltransferase (rxn01366), EC 2.4.2.3
   Phosphate + H+ + Uridine <-> Uracil + Ribose 1-phosphate  (cytosol)
   Genes: peg.3703

32. Uracil hydro-lyase (adding D-ribose 5-phosphate) (rxn00776), EC 4.2.1.70
   Uracil + ribose-5-phosphate <-> H2O + Pseudouridine 5'-phosphate  (cytosol)
   Genes: (peg.1085 and peg.2761) or (peg.2495 and peg.2630 and peg.3228 and peg.3231 and peg.3414) or (peg.2495 and peg.2630 and peg.3228 and peg.3414 and peg.3455)

33. ATP:deoxyuridine 5'-phosphotransferase (rxn01518), EC 2.7.1.21
   ATP + Deoxyuridine <-> ADP + dUMP  (cytosol)
   Genes: peg.2829

34. 5'-nucleotidase (dUMP) (rxn01521), EC 3.1.3.5
   H2O + dUMP -> Phosphate + H+ + Deoxyuridine  (cytosol)
   Genes: (peg.1796) or (peg.2995) or (peg.3101) or (peg.339)

35. ATP:dTMP phosphotransferase (rxn01517), EC 2.7.4.4
   ATP + dUMP <-> ADP + dUDP  (cytosol)
   Genes: peg.1467

36. dGTP:cytidine 5'-phosphotransferase (rxn01510), EC 2.7.1.48
   dGTP + Cytidine <-> CMP + dGDP  (cytosol)
   Genes: peg.2336

37. ATP:nucleoside-diphosphate phosphatransferase (rxn01673), EC 2.7.4.6
   ATP + dCDP <-> ADP + dCTP  (cytosol)
   Genes: peg.2029

38. dCTP aminohydrolase (rxn01672), EC 3.5.4.13
   H2O + H+ + dCTP -> NH3 + dUTP  (cytosol)
   Genes: peg.2335

39. dCTP:cytidine 5'-phosphotransferase (rxn01705), EC 2.7.1.48
   dCTP + Cytidine <-> CMP + dCDP  (cytosol)
   Genes: peg.2336

40. ATP:CMP phosphotransferase (rxn01219), EC 2.7.4.14, 2.7.4.25
   ATP + dCMP <-> ADP + dCDP  (cytosol)
   Genes: peg.2142

41. Uridine triphosphate pyrophosphohydrolase (rxn00463), EC 3.6.1.8
   H2O + UTP -> PPi + UMP  (cytosol)
   Genes: peg.3108

42. UTP:cytidine 5'-phosphotransferase (rxn00368), EC 2.7.1.48
   UTP + Cytidine <-> UDP + CMP  (cytosol)
   Genes: peg.2336

43. UTP:ammonia ligase(ADP-forming) (rxn00412), EC 6.3.4.2
   H2O + ATP + L-Glutamine + UTP -> ADP + Phosphate + L-Glutamate + CTP + 2 H+  (cytosol)
   Genes: peg.3107

44. 5-Methylcytosine aminohydrolase (rxn01025), EC 3.5.4.1
   H2O + H+ + 5-Methylcytosine -> NH3 + Thymine  (cytosol)
   Genes: peg.1262

45. 2'-Deoxycytidine 5'-monophosphate phosphohydrolase (rxn01218), EC 3.1.3.5
   H2O + dCMP -> Phosphate + H+ + Deoxycytidine  (cytosol)
   Genes: (peg.1796) or (peg.2995)

46. Deoxycytidine aminohydrolase (rxn01800), EC 3.5.4.5
   H2O + H+ + Deoxycytidine -> NH3 + Deoxyuridine  (cytosol)
   Genes: peg.2502

47. UDPglucose pyrophosphohydrolase (rxn00212), EC 3.6.1.8
   H2O + UDP-glucose -> Glucose-1-phosphate + UMP  (cytosol)
   Genes: peg.1796

48. 2',3'-Cyclic CMP 3'-nucleotidohydrolase (rxn02762), EC 3.1.4.16
   H2O + 2',3'-Cyclic CMP -> 3'-CMP  (cytosol)
   Genes: peg.3219

49. Cytosine aminohydrolase (rxn00717), EC 3.5.4.1
   H2O + H+ + Cytosine -> NH3 + Uracil  (cytosol)
   Genes: peg.1262

50. Cytidine-5'-monophosphate phosphohydrolase (rxn00363), EC 3.1.3.5
   H2O + CMP -> Phosphate + H+ + Cytidine  (cytosol)
   Genes: (peg.1796) or (peg.2995)

51. GTP:cytidine 5'-phosphotransferase (rxn00369), EC 2.7.1.48
   GTP + Cytidine <-> GDP + CMP  (cytosol)
   Genes: peg.2336

52. Cytidine aminohydrolase (rxn01368), EC 3.5.4.5
   H2O + H+ + Cytidine -> NH3 + Uridine  (cytosol)
   Genes: peg.2502

53. ATP:cytidine 5'-phosphotransferase (rxn00365), EC 2.7.1.48
   ATP + Cytidine <-> ADP + CMP  (cytosol)
   Genes: peg.2336

Genes: peg.2336, peg.1796, peg.2995, peg.2332, peg.3219, peg.2142, peg.1262, peg.1201, peg.2502, peg.1096, peg.2335, peg.2029, peg.2829, peg.3101, peg.339, peg.3703, peg.3108, peg.1467, peg.3808, peg.3107, peg.1085, peg.2761, peg.2495, peg.2630, peg.3228, peg.3231, peg.3414, peg.3455, peg.1098, peg.2434, peg.87